One subsystem of SRR9274987.asm1 (Gibbons-Lab/2021_microbiome_course_data), a genome-scale metabolic model of an organism or community that the file does not name: 45 reactions and 37 genes.
The model file names no subsystems; reactions are grouped by the subsystem or pathway that their identifiers have in BiGG, VMH, KEGG or MetaCyc, so a group may be only a fragment of its pathway.

1. Calcium / sodium antiporter (1:1)
   Calcium [cytosol] + Sodium [periplasm] <-> Calcium [periplasm] + Sodium [cytosol]

2. Copper (Cu+2) ABC transporter (periplasm), EC 3.6.3.4
   ATP [cytosol] + Copper [cytosol] + H2O [cytosol] -> ADP [cytosol] + Copper [periplasm] + H+ [cytosol] + Phosphate [cytosol]
   Genes: k141_15_65 or k141_25_4

3. Iron (II) transport via ABC system (periplasm)
   ATP [cytosol] + Fe2+ [periplasm] + H2O [cytosol] -> ADP [cytosol] + Fe2+ [cytosol] + H+ [cytosol] + Phosphate [cytosol]
   Genes: k141_44_49 or k141_51_41

4. Iron (II) transport in via proton symport (periplasm)
   Fe2+ [periplasm] + H+ [periplasm] -> Fe2+ [cytosol] + H+ [cytosol]
   Genes: k141_18_106

5. Iron transport from ferric-dicitrate via ABC system (periplasm)
   ATP [cytosol] + Fe(III)dicitrate [periplasm] + H2O [cytosol] -> ADP [cytosol] + 2 Citrate [cytosol] + Iron (Fe3+) [cytosol] + H+ [cytosol] + Phosphate [cytosol]
   Genes: k141_66_1 or k141_70_35 or k141_77_41

6. Iron (III) transport via ABC system (periplasm to cytoplasm), EC 3.6.3.30
   ATP [cytosol] + Iron (Fe3+) [periplasm] + H2O [cytosol] -> ADP [cytosol] + Iron (Fe3+) [cytosol] + H+ [cytosol] + Phosphate [cytosol]
   Genes: k141_18_3

7. Fe-enterobactin transport via ABC system (periplasm), EC 3.6.3.34
   ATP [cytosol] + Fe-enterobactin [periplasm] + H2O [cytosol] -> ADP [cytosol] + Fe-enterobactin [cytosol] + H+ [cytosol] + Phosphate [cytosol]

8. Fe-enterobactin reduction (Fe(III)-unloading)
   FADH2 + 2 Fe-enterobactin -> 2 Enterochelin + FAD + 2 Fe2+ + 2 H+  (cytosol)

9. Enterochelin transport (secretion periplasm)
   Enterochelin [periplasm] + H+ [periplasm] -> Enterochelin [extracellular space] + H+ [cytosol]

10. Hydrogen sulfide oxidation
   Hydrogen sulfide + 2 O2 -> 2 H+ + Sulfate  (cytosol)
   Genes: none (spontaneous)

11. Mercury (Hg+2) ABC transporter (periplasm)
   ATP [cytosol] + H2O [cytosol] + Mercury charged 2 [cytosol] -> ADP [cytosol] + H+ [cytosol] + Mercury charged 2 [periplasm] + Phosphate [cytosol]
   Genes: k141_15_65

12. Potassium transport in via proton symport (periplasm)
   H+ [periplasm] + Potassium [periplasm] -> H+ [cytosol] + Potassium [cytosol]
   Genes: k141_67_12

13. Magnesium (Mg+2) ABC transporter (ubtake, periplasm), EC 3.6.3.2
   ATP [cytosol] + H2O [cytosol] + Magnesium [periplasm] -> ADP [cytosol] + H+ [cytosol] + Magnesium [cytosol] + Phosphate [cytosol]
   Genes: k141_45_54 or k141_52_17

14. Sodium proton antiporter (H:NA is 2) (periplasm)
   2 H+ [periplasm] + Sodium [cytosol] -> 2 H+ [cytosol] + Sodium [periplasm]
   Genes: k141_51_24

15. Ammonia reversible transport (periplasm)
   Ammonium [periplasm] <-> Ammonium [cytosol]
   Genes: k141_58_24 (can also be spontaneous)

16. O2 transport via diffusion (periplasm)
   O2 [periplasm] <-> O2 [cytosol]
   Genes: none (spontaneous)

17. Phosphate reversible transport via symport (periplasm)
   H+ [periplasm] + Phosphate [periplasm] -> H+ [cytosol] + Phosphate [cytosol]
   Genes: k141_65_57

18. Phosphate transport via ABC system (uptake, periplasm), EC 3.6.3.27
   ATP [cytosol] + H2O [cytosol] + Phosphate [periplasm] -> ADP [cytosol] + H+ [cytosol] + 2 Phosphate [cytosol]
   Genes: (k141_18_36 and k141_18_38) or (k141_18_36 and k141_18_37 and k141_18_38) or (k141_18_35 and k141_18_36 and k141_18_37 and k141_18_38)

19. Salmochelin S4 Fe III transport via ABC system periplasm
   ATP [cytosol] + H2O [cytosol] + Salmochelin-S4-Fe-III [periplasm] -> ADP [cytosol] + H+ [cytosol] + Phosphate [cytosol] + Salmochelin-S4-Fe-III [cytosol]

20. Salmochelin S4 Fe III reduction Fe III unloading
   FADH2 + 2 Salmochelin-S4-Fe-III -> FAD + 2 Fe2+ + 4 H+ + 2 Salmochelin-S4  (cytosol)

21. Salmochelin S4 transport secretion periplasm
   H+ [periplasm] + Salmochelin-S4 [periplasm] -> H+ [cytosol] + Salmochelin-S4 [extracellular space]

22. Selenite transport via diffusion, cytosol
   Selenite [extracellular space] <-> Selenite [cytosol]

23. Selenatenate transport via ABC system (periplasm)
   ATP [cytosol] + H2O [cytosol] + Selenate [periplasm] -> ADP [cytosol] + H+ [cytosol] + Phosphate [cytosol] + Selenate [cytosol]
   Genes: k141_18_3 or k141_44_49 or k141_74_52 or (k141_18_3 and k141_73_3)

24. SELt
   Selenate [extracellular space] <-> Selenate [cytosol]

25. Selenate transport via proton symport (periplasm)
   2 H+ [periplasm] + Selenate [periplasm] -> 2 H+ [cytosol] + Selenate [cytosol]
   Genes: k141_74_52

26. Selenite ABC transporter (periplasm)
   ATP [cytosol] + H2O [cytosol] + Selenite [periplasm] -> ADP [cytosol] + H+ [cytosol] + Phosphate [cytosol] + Selenite [cytosol]
   Genes: k141_74_52

27. Selenite transport via proton symport (periplasm)
   H+ [periplasm] + Selenite [periplasm] -> H+ [cytosol] + Selenite [cytosol]
   Genes: k141_74_52

28. Sulfate transport via ABC system (periplasm), EC 3.6.3.25
   ATP [cytosol] + H2O [cytosol] + Sulfate [periplasm] -> ADP [cytosol] + H+ [cytosol] + Phosphate [cytosol] + Sulfate [cytosol]
   Genes: k141_15_16 or k141_18_3 or k141_58_13 or k141_74_52 or (k141_18_3 and k141_73_3)

29. Thiosulfate transport via ABC system (periplasm), EC 3.6.3.25
   ATP [cytosol] + H2O [cytosol] + Thiosulfate [periplasm] -> ADP [cytosol] + H+ [cytosol] + Phosphate [cytosol] + Thiosulfate [cytosol]
   Genes: k141_18_3 or k141_74_52 or (k141_18_3 and k141_73_3)

30. Cadmium (Cd+2) ABC transporter (periplasm), EC 3.6.3.3, 3.6.3.46
   ATP [cytosol] + Cadmium [cytosol] + H2O [cytosol] -> ADP [cytosol] + Cadmium [periplasm] + H+ [cytosol] + Phosphate [cytosol]
   Genes: k141_15_65 or k141_25_4

31. Cadmium (+2) transport in via permease (no H+)
   Cadmium [periplasm] -> Cadmium [cytosol]

32. Cadmium (Cd+2) transport out via proton antiport (periplasm)
   Cadmium [cytosol] + H+ [periplasm] -> Cadmium [periplasm] + H+ [cytosol]
   Genes: k141_2_23

33. Chloride transport out via proton antiport (2:1) (periplasm)
   2 Chloride [cytosol] + H+ [periplasm] -> 2 Chloride [periplasm] + H+ [cytosol]
   Genes: k141_51_19 or k141_57_4

34. Chloride ion transport in via diffusion (periplasm)
   Chloride [periplasm] -> Chloride [cytosol]
   Genes: k141_57_4

35. Cobalt (Co+2) ABC transporter (periplasm)
   ATP [cytosol] + Co2+ [cytosol] + H2O [cytosol] -> ADP [cytosol] + Co2+ [periplasm] + H+ [cytosol] + Phosphate [cytosol]
   Genes: k141_15_65 or (k141_18_52 and k141_59_71)

36. Cobalt II transport via ABC system periplasm I
   ATP [cytosol] + Co2+ [periplasm] + H2O [cytosol] -> ADP [cytosol] + Co2+ [cytosol] + H+ [cytosol] + Phosphate [cytosol]
   Genes: k141_20_17 or k141_23_21 or (k141_18_52 and k141_59_71)

37. Cobalt (Co+2) transport out via proton antiport (periplasm)
   Co2+ [cytosol] + H+ [periplasm] -> Co2+ [periplasm] + H+ [cytosol]
   Genes: k141_2_23

38. Manganese (Mn+2) transport out via proton antiport (periplasm)
   H+ [periplasm] + Manganese [cytosol] -> H+ [cytosol] + Manganese [periplasm]
   Genes: k141_2_23

39. Manganese Mn2 transport via ABC system periplasm, EC 3.6.3.35
   ATP [cytosol] + H2O [cytosol] + Manganese [periplasm] -> ADP [cytosol] + H+ [cytosol] + Manganese [cytosol] + Phosphate [cytosol]
   Genes: k141_18_52 or k141_44_49 or (k141_44_49 and k141_44_50)

40. Nickle (Ni+2) ABC transporter (periplasm), EC 3.6.3.24
   ATP [cytosol] + H2O [cytosol] + Nickel [cytosol] -> ADP [cytosol] + H+ [cytosol] + Nickel [periplasm] + Phosphate [cytosol]
   Genes: k141_15_65 or k141_37_3

41. Nickel transport via ABC system (uptake, periplasm), EC 3.6.3.24
   ATP [cytosol] + H2O [cytosol] + Nickel [periplasm] -> ADP [cytosol] + H+ [cytosol] + Nickel [cytosol] + Phosphate [cytosol]
   Genes: k141_52_17 or k141_52_26 or k141_59_71 or (k141_18_52 and k141_59_71) or (k141_52_24 and k141_52_25) or (k141_37_3 and k141_52_24 and k141_52_25) or (k141_37_5 and k141_52_24 and k141_65_37) or (k141_52_24 and k141_52_25 and k141_65_37)

42. Nickle (Ni+2) transport out via proton antiport (periplasm)
   H+ [periplasm] + Nickel [cytosol] -> H+ [cytosol] + Nickel [periplasm]
   Genes: k141_2_23

43. Zinc (Zn+2) ABC transporter, efflux (periplasm), EC 3.6.3.5
   ATP [cytosol] + H2O [cytosol] + Zinc [cytosol] -> ADP [cytosol] + H+ [cytosol] + Phosphate [cytosol] + Zinc [periplasm]
   Genes: k141_15_65 or k141_25_4

44. Zinc (Zn+2) transport via ABC system (periplasm), EC 3.6.3.5
   ATP [cytosol] + H2O [cytosol] + Zinc [periplasm] -> ADP [cytosol] + H+ [cytosol] + Phosphate [cytosol] + Zinc [cytosol]
   Genes: k141_44_49 or k141_66_1 or k141_70_35 or k141_77_41 or (k141_44_49 and k141_44_50)

45. Zinc (Zn+2) transport out via proton antiport (periplasm)
   H+ [periplasm] + Zinc [cytosol] -> H+ [cytosol] + Zinc [periplasm]
   Genes: k141_2_23

Subsystem: Inorganic Ion Transport and Metabolism